gamma-resorcylate degradation I in an organism or community that the file does not name
Subsystem of Mada85 (Talon-Jost/SynCom), a genome-scale metabolic model of an organism or community that the file does not name. It holds 3 reactions and 6 genes.

- H+ + NADH + Maleylacetate → NAD + 3-Oxoadipate in the cytosol. 3-oxoadipate:NAD+ oxidoreductase (EC 1.3.1.32), encoded by gnl_DSMZ_unitig_0_quiver_consensus_1029175_1030635 or gnl_DSMZ_unitig_0_quiver_consensus_1041506_1042924 or gnl_DSMZ_unitig_0_quiver_consensus_1611197_1609722 or gnl_DSMZ_unitig_0_quiver_consensus_2522823_2521333 or gnl_DSMZ_unitig_0_quiver_consensus_2972428_2973930 or gnl_DSMZ_unitig_0_quiver_consensus_3159363_3157924. KEGG R02988; MetaNetX MNXR107871.
- H+ + NADPH + Maleylacetate → NADP + 3-Oxoadipate in the cytosol. 3-oxoadipate:NADP+ oxidoreductase (EC 1.3.1.32), encoded by gnl_DSMZ_unitig_0_quiver_consensus_1029175_1030635 or gnl_DSMZ_unitig_0_quiver_consensus_1041506_1042924 or gnl_DSMZ_unitig_0_quiver_consensus_1611197_1609722 or gnl_DSMZ_unitig_0_quiver_consensus_2522823_2521333 or gnl_DSMZ_unitig_0_quiver_consensus_2972428_2973930 or gnl_DSMZ_unitig_0_quiver_consensus_3159363_3157924. KEGG R02989; MetaNetX MNXR107872.
- H+ + NADH + 5-Methylmaleylacetate → NAD + 2-Methyl-3-oxoadipate in the cytosol. maleylacetate reductase (EC 1.3.1.32), encoded by gnl_DSMZ_unitig_0_quiver_consensus_1029175_1030635 or gnl_DSMZ_unitig_0_quiver_consensus_1041506_1042924 or gnl_DSMZ_unitig_0_quiver_consensus_1611197_1609722 or gnl_DSMZ_unitig_0_quiver_consensus_2522823_2521333 or gnl_DSMZ_unitig_0_quiver_consensus_2972428_2973930 or gnl_DSMZ_unitig_0_quiver_consensus_3159363_3157924.

Genes: gnl_DSMZ_unitig_0_quiver_consensus_1029175_1030635, gnl_DSMZ_unitig_0_quiver_consensus_1041506_1042924, gnl_DSMZ_unitig_0_quiver_consensus_1611197_1609722, gnl_DSMZ_unitig_0_quiver_consensus_2522823_2521333, gnl_DSMZ_unitig_0_quiver_consensus_2972428_2973930, gnl_DSMZ_unitig_0_quiver_consensus_3159363_3157924